One subsystem of sone (cdanielmachado/carveme), a genome-scale metabolic model of Shewanella oneidensis MR-1: 5 reactions and 2 genes.
The model file names no subsystems; reactions are grouped by the subsystem or pathway that their identifiers have in BiGG, VMH, KEGG or MetaCyc, so a group may be only a fragment of its pathway.

1. Protocatechuate 3 4 dioxygenase, EC 1.13.11.3
   O2 + 3,4-Dihydroxybenzoate -> 2 H+ + Cis,cis-Butadiene-1,2,4-tricarboxylate  (cytosol)

2. MUCCY kt, EC 5.5.1.2
   H+ + Cis,cis-Butadiene-1,2,4-tricarboxylate -> 4-Carboxymuconolactone  (cytosol)

3. 4CMLCL kt, EC 4.1.1.44
   H+ + 4-Carboxymuconolactone -> CO2 + 5-Oxo-4,5-dihydrofuran-2-acetate  (cytosol)
   Genes: SO0083

4. 3-oxoadipate enol-lactone hydrolase, EC 3.1.1.24
   H2O + 5-Oxo-4,5-dihydrofuran-2-acetate -> H+ + 3-Oxoadipate  (cytosol)
   Genes: SO2473

5. 3-oxoadipate CoA-transferase, EC 2.8.3.6
   Succinyl-CoA + 3-Oxoadipate -> 3-Oxoadipyl-CoA + Succinate  (cytosol)

Genes: SO0083, SO2473

Subsystem: Aromatic Compounds Degradation, B Ketoadipate pathway